Cardiolipin Biosynthesis CL(22:5(7Z,10Z,13Z,16Z,19Z)/22:5(4Z,7Z,10Z,13Z,16Z)/16:0/18:4(6Z,9Z,12Z,15Z)) (SMP0340943)

Organism: Mus musculus
Category: Metabolite Pathway / Metabolic

Description:
Cardiolipin (CL) is an important component of the inner mitochondrial membrane where it constitutes about 20% of the total lipid composition. It is essential for the optimal function of numerous enzymes that are involved in mitochondrial energy metabolism (Wikipedia). Cardiolipin biosynthesis occurs mainly in the mitochondria, but there also exists an alternative synthesis route for CDP-diacylglycerol that takes place in the endoplasmic reticulum. This second route may supplement this pathway. All membrane-localized enzymes are coloured dark green in the image. First, dihydroxyacetone phosphate (or glycerone phosphate) from glycolysis is used by the cytosolic enzyme glycerol-3-phosphate dehydrogenase [NAD(+)] to synthesize sn-glycerol 3-phosphate. Second, the mitochondrial outer membrane enzyme glycerol-3-phosphate acyltransferase esterifies an acyl-group to the sn-1 position of sn-glycerol 3-phosphate to form 1-acyl-sn-glycerol 3-phosphate (lysophosphatidic acid or LPA). Third, the enzyme 1-acyl-sn-glycerol-3-phosphate acyltransferase converts LPA into phosphatidic acid (PA or 1,2-diacyl-sn-glycerol 3-phosphate) by esterifying an acyl-group to the sn-2 position of the glycerol backbone. PA is then transferred to the inner mitochondrial membrane to continue cardiolipin synthesis. Fourth, magnesium-dependent phosphatidate cytidylyltransferase catalyzes the conversion of PA into CDP-diacylglycerol. Fifth, CDP-diacylglycerol--glycerol-3-phosphate 3-phosphatidyltransferase synthesizes phosphatidylglycerophosphate (PGP). Sixth, phosphatidylglycerophosphatase and protein-tyrosine phosphatase dephosphorylates PGP to form phosphatidylglycerol (PG). Last, cardiolipin synthase catalyzes the synthesis of cardiolipin by transferring a phosphatidyl group from a second CDP-diacylglycerol to PG. It requires a divalent metal cation cofactor.

References:
PMID 3027100, PMID 3755721, PMID 3015943, PMID 1721057, PMID 16682971, PMID 16141072